One subsystem of EMBL GEMs Hydrotalea flava, a genome-scale metabolic model of Hydrotalea flava: 15 reactions and 8 genes.
The model file names no subsystems; reactions are grouped by the subsystem or pathway that their identifiers have in BiGG, VMH, KEGG or MetaCyc, so a group may be only a fragment of its pathway.

1. Aspartate carbamoyltransferase, EC 2.1.3.2
   L-Aspartate + Carbamoyl phosphate => N-Carbamoyl-L-aspartate + H+ + Phosphate  (cytosol)

2. Dihydroorotase, EC 3.5.2.3
   (S)-Dihydroorotate + H2O <=> N-Carbamoyl-L-aspartate + H+  (cytosol)
   Genes: WP_074418283.1

3. CTP synthase (glutamine), EC 6.3.4.2
   ATP + L-Glutamine + H2O + UTP => ADP + CTP + L-Glutamate + 2 H+ + Phosphate  (cytosol)
   Genes: WP_075051550.1

4. Dihydoorotic acid dehydrogenase  irreversible, EC 1.3.99.11
   (S)-Dihydroorotate + O2 => Hydrogen peroxide + Orotate  (cytosol)

5. Orotate phosphoribosyltransferase, EC 2.4.2.10
   Orotidine 5'-phosphate + Diphosphate <=> Orotate + 5-Phospho-alpha-D-ribose 1-diphosphate  (cytosol)
   Genes: WP_074420966.1

6. Glutamine phosphoribosyldiphosphate amidotransferase, EC 2.4.2.14
   L-Glutamine + H2O + 5-Phospho-alpha-D-ribose 1-diphosphate => L-Glutamate + Diphosphate + 5-Phospho-beta-D-ribosylamine  (cytosol)
   Genes: WP_074417827.1

7. Phosphoribosylglycinamide synthase, EC 6.3.4.13
   ATP + Glycine + 5-Phospho-beta-D-ribosylamine <=> ADP + N1-(5-Phospho-D-ribosyl)glycinamide + H+ + Phosphate  (cytosol)

8. Phosphoribosylglycinamide formyltransferase, EC 2.1.2.2
   10-Formyltetrahydrofolate + N1-(5-Phospho-D-ribosyl)glycinamide <=> N2-Formyl-N1-(5-phospho-D-ribosyl)glycinamide + H+ + 5,6,7,8-Tetrahydrofolate  (cytosol)

9. Phosphoribosylformylglycinamidine synthase, EC 6.3.5.3
   ATP + N2-Formyl-N1-(5-phospho-D-ribosyl)glycinamide + L-Glutamine + H2O => ADP + 2-(Formamido)-N1-(5-phospho-D-ribosyl)acetamidine + L-Glutamate + H+ + Phosphate  (cytosol)
   Genes: WP_075051546.1

10. Phosphoribosylaminoimidazole synthase, EC 6.3.3.1
   ATP + 2-(Formamido)-N1-(5-phospho-D-ribosyl)acetamidine => ADP + 5-amino-1-(5-phospho-D-ribosyl)imidazole + 2 H+ + Phosphate  (cytosol)

11. IMP dehydrogenase, EC 1.1.1.205
   H2O + IMP + NAD+ => H+ + NADH + Xanthosine 5'-phosphate  (cytosol)
   Genes: WP_075051651.1

12. GMP synthase, EC 6.3.5.2
   ATP + Ammonium + Xanthosine 5'-phosphate => AMP + GMP + 2 H+ + Diphosphate  (cytosol)
   Genes: WP_074417486.1

13. Guanylate kinase  GMPdATP, EC 2.7.4.8
   DATP + GMP <=> DADP + GDP  (cytosol)

14. GMP synthase, EC 6.3.5.2
   ATP + L-Glutamine + H2O + Xanthosine 5'-phosphate => AMP + L-Glutamate + GMP + 2 H+ + Diphosphate  (cytosol)
   Genes: WP_074417486.1

15. Orotidine-5'-phosphate decarboxylase, EC 4.1.1.23
   H+ + Orotidine 5'-phosphate => CO2 + UMP  (cytosol)
   Genes: WP_074417583.1

Subsystem: Purine and Pyrimidine Biosynthesis